One subsystem of 1262934.0 (lanl/friendlyNets), a genome-scale metabolic model of Prevotella sp. CAG:732: 9 reactions and 7 genes.
The model file names no subsystems; reactions are grouped by the subsystem or pathway that their identifiers have in BiGG, VMH, KEGG or MetaCyc, so a group may be only a fragment of its pathway.

1. N-acetylmuramate 6-phosphate hydro-lyase (N-acetyl-D-glucosamine 6-phosphate forming), EC 4.2.1.126
   MurNAc 6-phosphate + H2O <=> D-Lactate + N-Acetyl-D-glucosamine 6-phosphate + H+  (cytosol)
   Genes: CDD20263.1

2. UDP-N-acetylmuramate:NADP+ oxidoreductase, EC 1.1.1.158, 1.3.1.98
   NADP + UDP-MurNAc <=> UDP-N-acetylglucosamine enolpyruvate + NADPH + H+  (cytosol)
   Genes: CDD20360.1

3. D-Glucosamine 1-phosphate 1,6-phosphomutase, EC 5.4.2.10
   D-Glucosamine1-phosphate <=> D-Glucosamine phosphate  (cytosol)
   Genes: CDD20749.1

4. D-glucosamine-6-phosphate aminohydrolase (ketol isomerizing), EC 3.5.99.6
   H2O + D-Glucosamine phosphate => NH3 + D-fructose-6-phosphate  (cytosol)
   Genes: CDD20177.1 or CDD20176.1

5. Acetyl-CoA:D-glucosamine-1-phosphate N-acetyltransferase, EC 2.3.1.157
   Acetyl-CoA + D-Glucosamine1-phosphate => N-Acetyl-D-glucosamine1-phosphate + CoA + H+  (cytosol)

6. UTP:N-acetyl-alpha-D-glucosamine-1-phosphate uridylyltransferase, EC 2.7.7.23
   UTP + N-Acetyl-D-glucosamine1-phosphate => PPi + UDP-N-acetylglucosamine  (cytosol)

7. UDP-N-acetyl-D-glucosamine 2-epimerase, EC 3.2.1.183, 5.1.3.14
   H2O + UDP-N-acetylglucosamine => N-Acetyl-D-mannosamine + UDP  (cytosol)
   Genes: CDD17425.1

8. UDP-N-acetyl-D-glucosamine 2-epimerase, EC 5.1.3.14
   UDP-N-acetylglucosamine <=> UDP-N-acetyl-D-mannosamine  (cytosol)
   Genes: CDD17425.1

9. Phosphoenolpyruvate:UDP-N-acetyl-D-glucosamine 1-carboxyvinyl-transferase, EC 2.5.1.7
   UDP-N-acetylglucosamine + Phosphoenolpyruvate => Phosphate + UDP-N-acetylglucosamine enolpyruvate  (cytosol)
   Genes: CDD20403.1

Genes: CDD17425.1, CDD20263.1, CDD20177.1, CDD20176.1, CDD20360.1, CDD20403.1, CDD20749.1

Subsystem: Amino sugar and nucleotide sugar metabolism